pyruvate fermentation to butanol I in an organism or community that the file does not name
Subsystem of BY (cumbof/muODE), a genome-scale metabolic model of an organism or community that the file does not name. It holds 12 reactions and 9 genes.

- NADP + Ethanol <-> H+ + NADPH + Acetaldehyde in the cytosol. Ethanol:NADP+ oxidoreductase (EC 1.1.1.2), encoded by CM170637_1_3192 or CM170637_1_3804 or CM170637_1_387 or CM170637_1_4480.
- NADP + Glycerol <-> H+ + NADPH + D-Glyceraldehyde in the cytosol. Glycerol:NADP+ oxidoreductase (EC 1.1.1.21), encoded by CM170637_1_2905 or CM170637_1_3192 or CM170637_1_3804 or CM170637_1_387 or CM170637_1_4480.
- NAD + CoA + Butanal <-> H+ + NADH + Butyryl-CoA in the cytosol. butanal:NAD+ oxidoreductase (CoA-acylating) (EC 1.2.1.10), no gene assigned.
- NADPH + Mevaldate -> NADP + Mevalonic acid in the cytosol. (R)-Mevalonate:NADP+ oxidoreductase (EC 1.1.1.2), encoded by CM170637_1_3192 or CM170637_1_3804 or CM170637_1_387 or CM170637_1_4480.
- NADP + Tryptophol <-> H+ + NADPH + Indoleacetaldehyde in the cytosol. indole-3-ethanol:NADP+ oxidoreductase (EC 1.1.1.2), encoded by CM170637_1_3192 or CM170637_1_3804 or CM170637_1_387 or CM170637_1_4480.
- H+ + NADH + Butanal <-> NAD + n-Butanol in the cytosol. rxn02527 (EC 1.1.1.-), encoded by CM170637_1_3192 or CM170637_1_3804 or CM170637_1_4480.
- H+ + NADPH + Butanal <-> NADP + n-Butanol in the cytosol. rxn02528 (EC 1.1.1.2), encoded by CM170637_1_3192 or CM170637_1_3804 or CM170637_1_387 or CM170637_1_4480.
- NADP + 6-Hydroxyhexanoate <-> H+ + NADPH + 6-Oxohexanoate in the cytosol. 6-Hydroxyhexanoate:NADP+ oxidoreductase (EC 1.1.1.2), encoded by CM170637_1_3192 or CM170637_1_3804 or CM170637_1_387 or CM170637_1_4480.
- H+ + CO2 + Acetyl-CoA + 2 Reducedferredoxin <-> Pyruvate + CoA + 2 Oxidizedferredoxin in the cytosol. pyruvate ferredoxin oxidoreductase (EC 1.2.7.1), no gene assigned.
- 2 H+ + Pyruvate + CoA + FMN -> CO2 + Acetyl-CoA + FMNH2 in the cytosol. PDH2 (EC 1.2.7.1), no gene assigned.
- CoA + 2-Oxobutyrate + 2 Oxidizedferredoxin -> H+ + CO2 + Propionyl-CoA + 2 Reducedferredoxin in the cytosol. 2-oxobutanoate:ferredoxin 2-oxidoreductase (CoA-propionylating) (EC 1.2.7.1), encoded by CM170637_1_4351 and CM170637_1_4353 and CM170637_1_4354.
- 2 NADH + 2 Oxidizedferredoxin + Crotonyl-CoA -> 2 NAD + Butyryl-CoA + 2 Reducedferredoxin in the cytosol. Butyryl-CoA dehydrogenase (Etf complex) (EC 1.3.1.109), encoded by CM170637_1_4798.